MetaCyc:L-arginine biosynthesis I (via L-ornithine) in an organism or community that the file does not name
Subsystem of Model Exported from COBRA Toolbox (emilpaulitz/PCM), a genome-scale metabolic model of an organism or community that the file does not name. It holds 4 reactions and 5 genes.

- H2O, water + 2 Adenosine 5-triphosphate + Glutamine + Bicarbonate -> 2 Adenosine 5-diphosphate + Orthophosphate + Glutamate + 2 H+, proton + Carbamoyl phosphate in the chloroplast. CBP synthase (EC 6.3.5.5), encoded by ATTanz_1_1G36510 and ATTanz_1_3G36820.
- N-(L-Arginino)succinate <-> L-Arginine + 2 H+, proton + Fumarate in the chloroplast. 2-(Nomega-L-arginino)succinate arginine-lyase (fumarate-forming) (EC 4.3.2.1), encoded by ATTanz_1_5G19070.
- L-Ornithine + Carbamoyl phosphate <-> Orthophosphate + L-Citrulline in the chloroplast. Carbamoyl-phosphate:L-ornithine carbamoyltransferase (EC 2.1.3.3), encoded by ATTanz_1_1G67150.
- Adenosine 5-triphosphate + Aspartate + L-Citrulline -> Diphosphate, Pyrophosphate + Adenosine 5-monophosphate + N-(L-Arginino)succinate in the chloroplast. L-Citrulline:L-aspartate ligase (AMP-forming) (EC 6.3.4.5), encoded by ATTanz_1_4G31810.

Genes: ATTanz_1_5G19070, ATTanz_1_1G67150, ATTanz_1_4G31810, ATTanz_1_1G36510, ATTanz_1_3G36820